Reactions with no subsystem in Escherichia coli K-12 (part 2 of 5)
Subsystem of Escherichia coli K12 SEED model (migp11/consistency-analysis), a genome-scale metabolic model of Escherichia coli K-12. It holds 903 reactions and 559 genes.

- D-Glucarate -> H2O + 2-Dehydro-3-deoxy-D-glucarate in the cytosol. D-glucarate hydro-lyase (EC 4.2.1.40), encoded by peg.2743.
- H2O [cytosol] + ATP [cytosol] + D-Glucose [extracellular] -> ADP [cytosol] + Phosphate [cytosol] + D-Glucose [cytosol] + H+ [cytosol]. D-Glucose-ABC transport (EC 7.5.2.-), encoded by peg.1306.
- ATP + CoA + H+ + fa11 -> PPi + AMP + fa11coa in the cytosol. FACOAL170(ISO) (EC 6.2.1.3), encoded by (peg.1685) or (peg.1788).
- fa11coa + 1-isoheptadecanoyl-sn-glycerol 3-phosphate -> CoA + 1,2-diisoheptadecanoyl-sn-glycerol 3-phosphate in the cytosol. isoheptadecanoyl-1-acylglycerol-3-phosphate O-acyltransferase (EC 2.3.1.51), encoded by peg.2965.
- ATP + 1,2-Diisoheptadecanoyl-sn-glycerol <-> ADP + 1,2-diisoheptadecanoyl-sn-glycerol 3-phosphate in the cytosol. isoheptadecanoyl-Diacylglycerol kinase (EC 2.7.1.107), encoded by peg.3952.
- CTP + 1,2-diisoheptadecanoyl-sn-glycerol 3-phosphate <-> PPi + CDP-1,2-diisoheptadecanoylglycerol in the cytosol. isoheptadecanoyl-phosphatidate cytidylyltransferase (EC 2.7.7.41), encoded by peg.175.
- L-Glycerol 1-phosphate + CDP-1,2-diisoheptadecanoylglycerol <-> CMP + Diisoheptadecanoylphosphatidylglycerophosphate in the cytosol. isoheptadecanoyl-CDPdiacylglycerol:sn-glycerol-3-phosphate 3-phosphatidyltransferase (EC 2.7.8.5), encoded by peg.1892.
- H2O + Diisoheptadecanoylphosphatidylglycerophosphate -> Phosphate + H+ + Diisoheptadecanoylphosphatidylglycerol in the cytosol. isoheptadecanoyl-Phosphatidylglycerophosphate phosphohydrolase (EC 3.1.3.27), encoded by peg.415.
- 2 Diisoheptadecanoylphosphatidylglycerol <-> Glycerol + Isoheptadecanoylcardiolipin (B. subtilis) in the cytosol. isoheptadecanoyl-cardiolipin synthase, encoded by (peg.1236) or (peg.775).
- 2 Diisohexadecanoylphosphatidylglycerol <-> Glycerol + Isohexadecanoylcardiolipin (B. subtilis) in the cytosol. isohexadecanoyl-cardiolipin synthase, encoded by (peg.1236) or (peg.775).
- 2 Diisopentadecanoylphosphatidylglycerol <-> Glycerol + Isopentadecanoylcardiolipin (B. subtilis) in the cytosol. isopentadecanoyl-cardiolipin synthase, encoded by (peg.1236) or (peg.775).
- 2 Diisotetradecanoylphosphatidylglycerol <-> Glycerol + Isotetradecanoylcardiolipin (B. subtilis) in the cytosol. isotetradecanoyl-cardiolipin synthase, encoded by (peg.1236) or (peg.775).
- 2 Phosphatidylglycerol dihexadecanoyl <-> Glycerol + Palmitoylcardiolipin (B. subtilis) in the cytosol. palmitoyl-cardiolipin synthase, encoded by (peg.1236) or (peg.775).
- H2O + Glycerophosphoglycerol <-> L-Glycerol 1-phosphate + Glycerol in the cytosol. Glycerophosphodiester phosphodiesterase (Glycerophosphoglycerol) (EC 3.1.4.46), encoded by (peg.2212) or (peg.3382).
- H2O + 1-hexadec-9-enoyl-sn-glycerol 3-phosphate <-> H+ + L-Glycerol 1-phosphate + hexadecenoate in the cytosol. Lysophospholipase L1 (2-acylglycerophosphotidate, n-C16:1) (periplasm) (EC 3.1.1.5), encoded by peg.3752.
- H2O + 2-octadec-11-enoyl-sn-glycerol 3-phosphate <-> H+ + L-Glycerol 1-phosphate + octadecenoate in the cytosol. Lysophospholipase L2 (2-acylglycerophosphotidate, n-C18:1) (EC 3.1.1.5), encoded by peg.3752.
- L-Glycerol 1-phosphate + CDP-1,2-dioctadecanoylglycerol <-> CMP + Phosphatidylglycerophosphate dioctadecanoyl in the cytosol. Phosphatidylglycerol synthase (n-C18:0) (EC 2.7.8.5), encoded by peg.1892.
- H2O + Phosphatidylglycerophosphate dioctadecanoyl -> Phosphate + H+ + Phosphatidylglycerol dioctadecanoyl in the cytosol. phosphatidylglycerol phosphate phosphatase (n-C18:0) (EC 3.1.3.27), encoded by peg.415.
- H2O + Phosphatidylglycerol dioctadecanoyl <-> H+ + ocdca + 1-Acyl-sn-glycero-3-phosphoglycerol octadecanoyl in the cytosol. Phospholipase A2 (phosphatidylglycerol, n-C18:0) (periplasm) (EC 3.1.1.4), encoded by peg.3746.
- H+ [extracellular] + ocdca [extracellular] <-> H+ [cytosol] + ocdca [cytosol]. Octadecanoate transport via proton symport, encoded by peg.2317.
- H2O + 1,2-dioctadecanoyl-sn-glycerol 3-phosphate <-> H+ + ocdca + 1-octadecanoyl-sn-glycerol 3-phosphate in the cytosol. Phospholipase A2 (phosphatidate, n-C18:0) (periplasm) (EC 3.1.1.4), encoded by peg.3746.
- ATP + CoA + H+ + ocdca -> PPi + AMP + strcoa in the cytosol. fatty-acid--CoA ligase (octadecanoate) (EC 6.2.1.3), encoded by (peg.1685) or (peg.1788).
- strcoa + 1-octadecanoyl-sn-glycerol 3-phosphate -> CoA + 1,2-dioctadecanoyl-sn-glycerol 3-phosphate in the cytosol. stearoyl-1-acylglycerol-3-phosphate O-acyltransferase (EC 2.3.1.51), encoded by peg.2965.
- H2O + 1,2-dioctadecanoyl-sn-glycerol 3-phosphate <-> H+ + ocdca_C18H35O2 + 1-octadecanoyl-sn-glycerol 3-phosphate in the cytosol. Phospholipase A2 (phosphatidate, n-C180) (periplasm) (EC 3.1.1.4), encoded by peg.3746.
- H2O + 1-octadecanoyl-sn-glycerol 3-phosphate <-> H+ + L-Glycerol 1-phosphate + ocdca_C18H35O2 in the cytosol. Lysophospholipase L1 (2-acylglycerophosphotidate, n-C180) (periplasm) (EC 3.1.1.5), encoded by peg.3752.
- L-Glycerol 1-phosphate + Myristoyl-ACP -> ACP + 1-tetradecanoyl-sn-glycerol 3-phosphate in the cytosol. glycerol-3-phosphate acyltransferase (C14:0) (EC 2.3.1.15), encoded by (peg.1075 and peg.3951) or (peg.3007 and peg.3951).
- Isobutyryl-CoA + ACP <-> CoA + isobutyryl-ACP in the cytosol. 2-methylpropionyl-CoA:[acyl-carrier-protein] transferase (EC 2.3.1.0), encoded by peg.1077.
- H+ + Malonyl-acyl-carrierprotein- + isobutyryl-ACP -> CO2 + ACP + 4-methyl-3-oxo-pentanoyl-ACP in the cytosol. 2-methylpropionyl-ACP:malonyl-[acyl-carrier-protein] C-acyltransferase (decarboxylating) (EC 2.3.1.0), encoded by peg.1076 and peg.1080.
- Isovaleryl-CoA + ACP <-> CoA + isovaleryl-ACP in the cytosol. 3-methylbutanoyl-CoA:[acyl-carrier-protein] transferase (EC 2.3.1.0), encoded by peg.1077.
- H+ + Malonyl-acyl-carrierprotein- + isovaleryl-ACP -> CO2 + ACP + 5-methyl-3-oxo-hexanoyl-ACP in the cytosol. 3-methylbutanoyl-ACP:malonyl-[acyl-carrier-protein] C-acyltransferase (decarboxylating) (EC 2.3.1.0), encoded by peg.1076 and peg.1080.
- CoA + 14-methyl-pentadecanoyl-ACP <-> fa6coa + ACP in the cytosol. 14-methyl-pentadecanoyl-ACP:[acyl-carrier-protein] transferase (EC 2.3.1.0), encoded by peg.1077.
- fa6coa + 1-isohexadecanoyl-sn-glycerol 3-phosphate -> CoA + 1,2-diisohexadecanoyl-sn-glycerol 3-phosphate in the cytosol. isohexadecanoyl-1-acylglycerol-3-phosphate O-acyltransferase (EC 2.3.1.51), encoded by peg.2965.
- CTP + 1,2-diisohexadecanoyl-sn-glycerol 3-phosphate <-> PPi + CDP-1,2-diisohexadecanoylglycerol in the cytosol. isohexadecanoyl-phosphatidate cytidylyltransferase (EC 2.7.7.41), encoded by peg.175.
- L-Glycerol 1-phosphate + CDP-1,2-diisohexadecanoylglycerol <-> CMP + Diisohexadecanoylphosphatidylglycerophosphate in the cytosol. isohexadecanoyl-CDPdiacylglycerol:sn-glycerol-3-phosphate 3-phosphatidyltransferase (EC 2.7.8.5), encoded by peg.1892.
- H2O + Diisohexadecanoylphosphatidylglycerophosphate -> Phosphate + H+ + Diisohexadecanoylphosphatidylglycerol in the cytosol. isohexadecanoyl-Phosphatidylglycerophosphate phosphohydrolase (EC 3.1.3.27), encoded by peg.415.
- DL-Serine_C3H7NO3 + CDP-1,2-diisohexadecanoylglycerol -> CMP + H+ + Diisohexadecanoylphosphatidylserine in the cytosol. isohexadecanoyl-CDPdiacylglycerol-serine O-phosphatidyltransferase (EC 2.7.8.8), encoded by peg.2556.
- 2 H+ + Diisohexadecanoylphosphatidylserine <-> CO2 + Diisohexadecanoylphosphatidylethanolamine in the cytosol. isohexadecanoyl-phosphatidylserine decarboxylase (EC 4.1.1.65), encoded by peg.4073.
- ATP + 1,2-Diisohexadecanoyl-sn-glycerol <-> ADP + 1,2-diisohexadecanoyl-sn-glycerol 3-phosphate in the cytosol. isohexadecanoyl-Diacylglycerol kinase (EC 2.7.1.107), encoded by peg.3952.
- L-Glycerol 1-phosphate + fa6coa -> CoA + 1-isohexadecanoyl-sn-glycerol 3-phosphate in the cytosol. isohexadecanoyl-glycerol-3-phosphate O-acyltransferase (EC 2.3.1.15), encoded by (peg.1075 and peg.3951) or (peg.3007 and peg.3951).
- CoA + 12-methyl-tridecanoyl-ACP <-> fa1coa + ACP in the cytosol. 12-methyl-tridecanoyl-ACP:[acyl-carrier-protein] transferase (EC 2.3.1.0), encoded by peg.1077.
- L-Glycerol 1-phosphate + fa1coa -> CoA + 1-isotetradecanoyl-sn-glycerol 3-phosphate in the cytosol. isotetradecanoyl-glycerol-3-phosphate O-acyltransferase (EC 2.3.1.15), encoded by (peg.1075 and peg.3951) or (peg.3007 and peg.3951).
- fa1coa + 1-isotetradecanoyl-sn-glycerol 3-phosphate -> CoA + 1,2-diisotetradecanoyl-sn-glycerol 3-phosphate in the cytosol. isotetradecanoyl-1-acylglycerol-3-phosphate O-acyltransferase (EC 2.3.1.51), encoded by peg.2965.
- ATP + 1,2-Diisotetradecanoyl-sn-glycerol <-> ADP + 1,2-diisotetradecanoyl-sn-glycerol 3-phosphate in the cytosol. isotetradecanoyl-Diacylglycerol kinase (EC 2.7.1.107), encoded by peg.3952.
- CTP + 1,2-diisotetradecanoyl-sn-glycerol 3-phosphate <-> PPi + CDP-1,2-diisotetradecanoylglycerol in the cytosol. isotetradecanoyl-phosphatidate cytidylyltransferase (EC 2.7.7.41), encoded by peg.175.
- L-Glycerol 1-phosphate + CDP-1,2-diisotetradecanoylglycerol <-> CMP + Diisotetradecanoylphosphatidylglycerophosphate in the cytosol. isotetradecanoyl-CDPdiacylglycerol:sn-glycerol-3-phosphate 3-phosphatidyltransferase (EC 2.7.8.5), encoded by peg.1892.
- H2O + Diisotetradecanoylphosphatidylglycerophosphate -> Phosphate + H+ + Diisotetradecanoylphosphatidylglycerol in the cytosol. isotetradecanoyl-Phosphatidylglycerophosphate phosphohydrolase (EC 3.1.3.27), encoded by peg.415.
- DL-Serine_C3H7NO3 + CDP-1,2-diisotetradecanoylglycerol -> CMP + H+ + Diisotetradecanoylphosphatidylserine in the cytosol. isotetradecanoyl-CDPdiacylglycerol-serine O-phosphatidyltransferase (EC 2.7.8.8), encoded by peg.2556.
- 2 H+ + Diisotetradecanoylphosphatidylserine <-> CO2 + Diisotetradecanoylphosphatidylethanolamine in the cytosol. isotetradecanoyl-phosphatidylserine decarboxylase (EC 4.1.1.65), encoded by peg.4073.
- CoA + hexadecanoyl-acp <-> Palmitoyl-CoA + ACP in the cytosol. hexadecanoyl-ACP:[acyl-carrier-protein] transferase (EC 2.3.1.2), encoded by peg.1077.
- L-Glycerol 1-phosphate + Palmitoyl-CoA -> CoA + 1-hexadecanoyl-sn-glycerol 3-phosphate in the cytosol. palmitoyl-glycerol-3-phosphate O-acyltransferase (EC 2.3.1.15), encoded by (peg.1075 and peg.3951) or (peg.3007 and peg.3951).
- H2O + 1,2-dihexadecanoyl-sn-glycerol 3-phosphate <-> H+ + Palmitate + 1-hexadecanoyl-sn-glycerol 3-phosphate in the cytosol. Phospholipase A2 (phosphatidate, n-C16:0) (periplasm) (EC 3.1.1.4), encoded by peg.3746.
- H2O + Phosphatidylglycerol dihexadecanoyl <-> H+ + Palmitate + 2-Acyl-sn-glycero-3-phosphoglycerol hexadecanoyl in the cytosol. Phospholipase A1 (phosphatidylglycerol, n-C16:0) (periplasm) (EC 3.1.1.32), encoded by peg.3746.
- H2O + 1-Acyl-sn-glycero-3-phosphoglycerol hexadecanoyl <-> H+ + Palmitate + Glycerophosphoglycerol in the cytosol. Lysophospholipase L1 (2-acylglycerophosphoglycerol, n-C16:0) (periplasm) (EC 3.1.1.5), encoded by peg.3752.
- H2O + Phosphatidylglycerol dihexadecanoyl <-> H+ + Palmitate + 1-Acyl-sn-glycero-3-phosphoglycerol hexadecanoyl in the cytosol. Phospholipase A2 (phosphatidylglycerol, n-C16:0) (periplasm) (EC 3.1.1.4), encoded by peg.3746.
- H2O + phosphatidylethanolamine dihexadecanoyl <-> H+ + Palmitate + 1-Acyl-sn-glycero-3-phosphoethanolamine hexadecanoyl in the cytosol. Phospholipase A2 (phosphatidylethanolamine, n-C16:0) (periplasm) (EC 3.1.1.4), encoded by peg.3746.
- H2O + 2-hexadecanoyl-sn-glycerol 3-phosphate <-> H+ + L-Glycerol 1-phosphate + Palmitate in the cytosol. Lysophospholipase L2 (2-acylglycerophosphotidate, n-C16:0) (EC 3.1.1.5), encoded by peg.3752.
- H2O + 2-tetradecanoyl-sn-glycerol 3-phosphate <-> H+ + L-Glycerol 1-phosphate + Myristic acid in the cytosol. Lysophospholipase L2 (2-acylglycerophosphotidate, n-C14:0) (EC 3.1.1.5), encoded by peg.3752.
- L-Glycerol 1-phosphate + fa3coa -> CoA + 1-isopentadecanoyl-sn-glycerol 3-phosphate in the cytosol. isopentadecanoyl-glycerol-3-phosphate O-acyltransferase (EC 2.3.1.15), encoded by (peg.1075 and peg.3951) or (peg.3007 and peg.3951).
- fa3coa + 1-isopentadecanoyl-sn-glycerol 3-phosphate -> CoA + 1,2-diisopentadecanoyl-sn-glycerol 3-phosphate in the cytosol. isopentadecanoyl-1-acylglycerol-3-phosphate O-acyltransferase (EC 2.3.1.51), encoded by peg.2965.
- CTP + 1,2-diisopentadecanoyl-sn-glycerol 3-phosphate <-> PPi + CDP-1,2-diisopentadecanoylglycerol in the cytosol. isopentadecanoyl-phosphatidate cytidylyltransferase (EC 2.7.7.41), encoded by peg.175.
- L-Glycerol 1-phosphate + CDP-1,2-diisopentadecanoylglycerol <-> CMP + Diisopentadecanoylphosphatidylglycerophosphate in the cytosol. isopentadecanoyl-CDPdiacylglycerol:sn-glycerol-3-phosphate 3-phosphatidyltransferase (EC 2.7.8.5), encoded by peg.1892.
- H2O + Diisopentadecanoylphosphatidylglycerophosphate -> Phosphate + H+ + Diisopentadecanoylphosphatidylglycerol in the cytosol. isopentadecanoyl-Phosphatidylglycerophosphate phosphohydrolase (EC 3.1.3.27), encoded by peg.415.
- DL-Serine_C3H7NO3 + CDP-1,2-diisopentadecanoylglycerol -> CMP + H+ + Diisopentadecanoylphosphatidylserine in the cytosol. isopentadecanoyl-CDPdiacylglycerol-serine O-phosphatidyltransferase (EC 2.7.8.8), encoded by peg.2556.
- 2 H+ + Diisopentadecanoylphosphatidylserine <-> CO2 + Diisopentadecanoylphosphatidylethanolamine in the cytosol. isopentadecanoyl-phosphatidylserine decarboxylase (EC 4.1.1.65), encoded by peg.4073.
- ATP + 1,2-Diisopentadecanoyl-sn-glycerol <-> ADP + 1,2-diisopentadecanoyl-sn-glycerol 3-phosphate in the cytosol. isopentadecanoyl-Diacylglycerol kinase (EC 2.7.1.107), encoded by peg.3952.
- L-Glycerol 1-phosphate + Ubiquinone-8 -> Glycerone-phosphate + Ubiquinol-8 in the cytosol. glycerol-3-phosphate dehydrogenase (ubiquinone-8) (EC 1.1.99.5), encoded by (peg.2214 and peg.2215 and peg.2216) or (peg.3360).
- L-Glycerol 1-phosphate + CDP-1,2-didodecanoylglycerol <-> CMP + Phosphatidylglycerophosphate didodecanoyl in the cytosol. Phosphatidylglycerol synthase (n-C12:0) (EC 2.7.8.5), encoded by peg.1892.
- H2O + Phosphatidylglycerophosphate didodecanoyl -> Phosphate + H+ + Phosphatidylglycerol didodecanoyl in the cytosol. phosphatidylglycerol phosphate phosphatase (n-C14:0) (EC 3.1.3.27), encoded by peg.415.
- H2O + Phosphatidylglycerol didodecanoyl <-> H+ + ddca + 2-Acyl-sn-glycero-3-phosphoglycerol dodecanoyl in the cytosol. Phospholipase A1 (phosphatidylglycerol, n-C12:0) (periplasm) (EC 3.1.1.32), encoded by peg.3746.
- H2O + phosphatidylethanolamine didodecanoyl <-> H+ + ddca + 2-Acyl-sn-glycero-3-phosphoethanolamine dodecanoyl in the cytosol. Phospholipase A1 (phosphatidylethanolamine, n-C12:0) (periplasm) (EC 3.1.1.32), encoded by peg.3746.
- H2O + 1-Acyl-sn-glycero-3-phosphoglycerol dodecanoyl <-> H+ + ddca + Glycerophosphoglycerol in the cytosol. Lysophospholipase L1 (2-acylglycerophosphoglycerol, n-C12:0) (periplasm) (EC 3.1.1.5), encoded by peg.3752.
- H2O + 1-Acyl-sn-glycero-3-phosphoethanolamine dodecanoyl <-> H+ + Glycerophosphoethanolamine + ddca in the cytosol. Lysophospholipase L1 (2-acylglycerophosphoethanolamine, n-C12:0) (periplasm) (EC 3.1.1.5), encoded by peg.3752.
- H2O + 2-Acyl-sn-glycero-3-phosphoethanolamine hexadec-9-enoyl <-> H+ + Glycerophosphoethanolamine + hexadecenoate in the cytosol. Lysophospholipase L2 (2-acylglycerophosphoethanolamine, n-C16:1) (EC 3.1.1.5), encoded by peg.3752.
- H2O + 1-Acyl-sn-glycero-3-phosphoethanolamine hexadec-9-enoyl <-> H+ + Glycerophosphoethanolamine + hexadecenoate in the cytosol. Lysophospholipase L1 (2-acylglycerophosphoethanolamine, n-C16:1) (periplasm) (EC 3.1.1.5), encoded by peg.3752.
- H2O + L-2-Lysophosphatidylethanolamine <-> H+ + Glycerophosphoethanolamine + octadecenoate in the cytosol. Lysophospholipase L1 (2-acylglycerophosphoethanolamine, n-C18:1) (periplasm) (EC 3.1.1.5), encoded by peg.3752.
- H2O + 2-Acyl-sn-glycero-3-phosphoethanolamine octadec-11-enoyl <-> H+ + Glycerophosphoethanolamine + octadecenoate in the cytosol. Lysophospholipase L2 (2-acylglycerophosphoethanolamine, n-C18:1) (EC 3.1.1.5), encoded by peg.3752.
- H2O + 1-Acyl-sn-glycero-3-phosphoethanolamine tetradec-7-enoyl <-> H+ + Glycerophosphoethanolamine + tetradecenoate in the cytosol. Lysophospholipase L1 (2-acylglycerophosphoethanolamine, n-C14:1) (periplasm) (EC 3.1.1.5), encoded by peg.3752.
- H2O + 2-Acyl-sn-glycero-3-phosphoethanolamine tetradec-7-enoyl <-> H+ + Glycerophosphoethanolamine + tetradecenoate in the cytosol. Lysophospholipase L2 (2-acylglycerophosphoethanolamine, n-C14:1) (EC 3.1.1.5), encoded by peg.3752.
- H2O + 2-Acyl-sn-glycero-3-phosphoethanolamine (n-C18:0) <-> H+ + Glycerophosphoethanolamine + ocdca_C18H35O2 in the cytosol. Lysophospholipase L2 (2-acylglycerophosphoethanolamine, n-C180) (EC 3.1.1.5), encoded by peg.3752.
- H2O + 1-Acyl-sn-glycero-3-phosphoethanolamine hexadecanoyl <-> H+ + Palmitate + Glycerophosphoethanolamine in the cytosol. Lysophospholipase L1 (2-acylglycerophosphoethanolamine, n-C16:0) (periplasm) (EC 3.1.1.5), encoded by peg.3752.
- H2O + 2-Acyl-sn-glycero-3-phosphoethanolamine (n-C16:0) <-> H+ + Palmitate + Glycerophosphoethanolamine in the cytosol. Lysophospholipase L2 (2-acylglycerophosphoethanolamine, n-C16:0) (EC 3.1.1.5), encoded by peg.3752.
- H+ [extracellular] + Palmitate [extracellular] <-> H+ [cytosol] + Palmitate [cytosol]. Hexadecanoate transport via proton symport, encoded by peg.2317.
- H2O + phosphatidylethanolamine dihexadecanoyl <-> H+ + Palmitate + 2-Acyl-sn-glycero-3-phosphoethanolamine (n-C16:0) in the cytosol. Phospholipase A1 (phosphatidylethanolamine, n-C16:0) (periplasm) (EC 3.1.1.32), encoded by peg.3746.
- H2O + 1-hexadecanoyl-sn-glycerol 3-phosphate <-> H+ + L-Glycerol 1-phosphate + Palmitate in the cytosol. Lysophospholipase L1 (2-acylglycerophosphotidate, n-C16:0) (periplasm) (EC 3.1.1.5), encoded by peg.3752.
- L-Glycerol 1-phosphate + fa12coa -> CoA + 1-anteisoheptadecanoyl-sn-glycerol 3-phosphate in the cytosol. anteisoheptadecanoyl-glycerol-3-phosphate O-acyltransferase (EC 2.3.1.15), encoded by (peg.1075 and peg.3951) or (peg.3007 and peg.3951).
- fa12coa + 1-anteisoheptadecanoyl-sn-glycerol 3-phosphate -> CoA + 1,2-dianteisoheptadecanoyl-sn-glycerol 3-phosphate in the cytosol. anteisoheptadecanoyl-1-acylglycerol-3-phosphate O-acyltransferase (EC 2.3.1.51), encoded by peg.2965.
- CTP + 1,2-dianteisoheptadecanoyl-sn-glycerol 3-phosphate <-> PPi + CDP-1,2-dianteisoheptadecanoylglycerol in the cytosol. anteisoheptadecanoyl-phosphatidate cytidylyltransferase (EC 2.7.7.41), encoded by peg.175.
- DL-Serine_C3H7NO3 + CDP-1,2-dianteisoheptadecanoylglycerol -> CMP + H+ + Dianteisoheptadecanoylphosphatidylserine in the cytosol. anteisoheptadecanoyl-CDPdiacylglycerol-serine O-phosphatidyltransferase (EC 2.7.8.8), encoded by peg.2556.
- 2 H+ + Dianteisoheptadecanoylphosphatidylserine <-> CO2 + Dianteisoheptadecanoylphosphatidylethanolamine in the cytosol. anteisoheptadecanoyl-phosphatidylserine decarboxylase (EC 4.1.1.65), encoded by peg.4073.
- L-Glycerol 1-phosphate + CDP-1,2-dianteisoheptadecanoylglycerol <-> CMP + Dianteisoheptadecanoylphosphatidylglycerophosphate in the cytosol. anteisoheptadecanoyl-CDPdiacylglycerol:sn-glycerol-3-phosphate 3-phosphatidyltransferase (EC 2.7.8.5), encoded by peg.1892.
- H2O + Dianteisoheptadecanoylphosphatidylglycerophosphate -> Phosphate + H+ + Dianteisoheptadecanoylphosphatidylglycerol in the cytosol. anteisoheptadecanoyl-Phosphatidylglycerophosphate phosphohydrolase (EC 3.1.3.27), encoded by peg.415.
- 2 Dianteisoheptadecanoylphosphatidylglycerol <-> Glycerol + Anteisoheptadecanoylcardiolipin (B. subtilis) in the cytosol. anteisoheptadecanoyl-cardiolipin synthase, encoded by (peg.1236) or (peg.775).
- 2 Dianteisopentadecanoylphosphatidylglycerol <-> Glycerol + Anteisopentadecanoylcardiolipin (B. subtilis) in the cytosol. anteisopentadecanoyl-cardiolipin synthase, encoded by (peg.1236) or (peg.775).
- 2 Phosphatidylglycerol dioctadecanoyl <-> Glycerol + Stearoylcardiolipin (B. subtilis) in the cytosol. stearoyl-cardiolipin synthase, encoded by (peg.1236) or (peg.775).
- Glycerol [cytosol] <-> Glycerol [extracellular]. glycerol transport in/out via diffusion reversible, encoded by peg.3846.
- 2 Phosphatidylglycerol ditetradecanoyl <-> Glycerol + Myristoylcardiolipin (B. subtilis) in the cytosol. myristoyl-cardiolipin synthase, encoded by (peg.1236) or (peg.775).
- ATP + 1,2-Dianteisoheptadecanoyl-sn-glycerol <-> ADP + 1,2-dianteisoheptadecanoyl-sn-glycerol 3-phosphate in the cytosol. anteisoheptadecanoyl-Diacylglycerol kinase (EC 2.7.1.107), encoded by peg.3952.
- H2O + 1-dodecanoyl-sn-glycerol 3-phosphate <-> H+ + L-Glycerol 1-phosphate + ddca in the cytosol. Lysophospholipase L1 (2-acylglycerophosphotidate, n-C12:0) (periplasm) (EC 3.1.1.5), encoded by peg.3752.
- H2O + 2-octadecanoyl-sn-glycerol 3-phosphate <-> H+ + L-Glycerol 1-phosphate + ocdca in the cytosol. Lysophospholipase L2 (2-acylglycerophosphotidate, n-C18:0) (EC 3.1.1.5), encoded by peg.3752.
- L-Glycerol 1-phosphate + Myristoyl-CoA -> CoA + 1-tetradecanoyl-sn-glycerol 3-phosphate in the cytosol. myristoyl-glycerol-3-phosphate O-acyltransferase (EC 2.3.1.15), encoded by (peg.1075 and peg.3951) or (peg.3007 and peg.3951).
- H2O + 1,2-ditetradecanoyl-sn-glycerol 3-phosphate <-> H+ + Myristic acid + 1-tetradecanoyl-sn-glycerol 3-phosphate in the cytosol. Phospholipase A2 (phosphatidate, n-C14:0) (periplasm) (EC 3.1.1.4), encoded by peg.3746.
- H2O + Phosphatidylglycerol ditetradecanoyl <-> H+ + Myristic acid + 1-Acyl-sn-glycero-3-phosphoglycerol tetradecanoyl in the cytosol. Phospholipase A2 (phosphatidylglycerol, n-C14:0) (periplasm) (EC 3.1.1.4), encoded by peg.3746.
- ATP + CoA + H+ + Myristic acid -> PPi + AMP + Myristoyl-CoA in the cytosol. fatty-acid--CoA ligase (tetradecanoate) (EC 6.2.1.3), encoded by (peg.1685) or (peg.1788).
- Myristoyl-CoA + 1-tetradecanoyl-sn-glycerol 3-phosphate -> CoA + 1,2-ditetradecanoyl-sn-glycerol 3-phosphate in the cytosol. myristoyl-1-acylglycerol-3-phosphate O-acyltransferase (EC 2.3.1.51), encoded by peg.2965.
- CTP + 1,2-ditetradecanoyl-sn-glycerol 3-phosphate <-> PPi + CDP-1,2-ditetradecanoylglycerol in the cytosol. CDP-diacylglycerol synthetase (n-C14:0) (EC 2.7.7.41), encoded by peg.175.
- DL-Serine_C3H7NO3 + CDP-1,2-ditetradecanoylglycerol -> CMP + H+ + phosphatidylserine ditetradecanoyl in the cytosol. Phosphatidylserine syntase (n-C14:0) (EC 2.7.8.8), encoded by peg.2556.
- 2 H+ + phosphatidylserine ditetradecanoyl <-> CO2 + phosphatidylethanolamine ditetradecanoyl in the cytosol. Phosphatidylserine decarboxylase (n-C14:0) (EC 4.1.1.65), encoded by peg.4073.
- H2O + phosphatidylethanolamine ditetradecanoyl <-> H+ + Myristic acid + 1-Acyl-sn-glycero-3-phosphoethanolamine tetradecanoyl in the cytosol. Phospholipase A2 (phosphatidylethanolamine, n-C14:0) (periplasm) (EC 3.1.1.4), encoded by peg.3746.
- H2O + 1-Acyl-sn-glycero-3-phosphoglycerol tetradecanoyl <-> H+ + Glycerophosphoglycerol + Myristic acid in the cytosol. Lysophospholipase L1 (2-acylglycerophosphoglycerol, n-C14:0) (periplasm) (EC 3.1.1.5), encoded by peg.3752.
- H2O + 2-Acyl-sn-glycero-3-phosphoglycerol octadec-11-enoyl <-> H+ + Glycerophosphoglycerol + octadecenoate in the cytosol. Lysophospholipase L2 (2-acylglycerophosphoglycerol, n-C18:1) (EC 3.1.1.5), encoded by peg.3752.
- H2O + 2-Acyl-sn-glycero-3-phosphoglycerol octadecanoyl <-> H+ + Glycerophosphoglycerol + ocdca_C18H35O2 in the cytosol. Lysophospholipase L2 (2-acylglycerophosphoglycerol, n-C180) (EC 3.1.1.5), encoded by peg.3752.
- H2O + 1-Acyl-sn-glycero-3-phosphoglycerol hexadec-9-enoyl <-> H+ + Glycerophosphoglycerol + hexadecenoate in the cytosol. Lysophospholipase L1 (2-acylglycerophosphoglycerol, n-C16:1) (periplasm) (EC 3.1.1.5), encoded by peg.3752.
- H2O + 1-Acyl-sn-glycero-3-phosphoglycerol octadec-11-enoyl <-> H+ + Glycerophosphoglycerol + octadecenoate in the cytosol. Lysophospholipase L1 (2-acylglycerophosphoglycerol, n-C18:1) (periplasm) (EC 3.1.1.5), encoded by peg.3752.
- H2O + 2-Acyl-sn-glycero-3-phosphoglycerol dodecanoyl <-> H+ + ddca + Glycerophosphoglycerol in the cytosol. Lysophospholipase L2 (2-acylglycerophosphoglycerol, n-C12:0) (EC 3.1.1.5), encoded by peg.3752.
- H2O + phosphatidylethanolamine didodecanoyl <-> H+ + ddca + 1-Acyl-sn-glycero-3-phosphoethanolamine dodecanoyl in the cytosol. Phospholipase A2 (phosphatidylethanolamine, n-C12:0) (periplasm) (EC 3.1.1.4), encoded by peg.3746.
- H2O + 1,2-didodecanoyl-sn-glycerol 3-phosphate <-> H+ + ddca + 2-dodecanoyl-sn-glycerol 3-phosphate in the cytosol. Phospholipase A1 (phosphatidate, n-C12:0) (periplasm) (EC 3.1.1.32), encoded by peg.3746.
- H2O + 2-dodecanoyl-sn-glycerol 3-phosphate <-> H+ + L-Glycerol 1-phosphate + ddca in the cytosol. Lysophospholipase L2 (2-acylglycerophosphotidate, n-C12:0) (EC 3.1.1.5), encoded by peg.3752.
- L-Glycerol 1-phosphate + Palmitoyl-ACP -> ACP + 1-hexadecanoyl-sn-glycerol 3-phosphate in the cytosol. glycerol-3-phosphate acyltransferase (C16:0) (EC 2.3.1.15), encoded by (peg.1075 and peg.3951) or (peg.3007 and peg.3951).
- CoA + 13-methyl-tetra-decanoyl-ACP <-> fa3coa + ACP in the cytosol. 13-methyl-tetra-decanoyl-ACP:[acyl-carrier-protein] transferase (EC 2.3.1.0), encoded by peg.1077.
- CoA + 12-methyl-tetra-decanoyl-ACP <-> fa4coa + ACP in the cytosol. 12-methyl-tetra-decanoyl-ACP:[acyl-carrier-protein] transferase (EC 2.3.1.0), encoded by peg.1077.
- L-Glycerol 1-phosphate + fa4coa -> CoA + 1-anteisopentadecanoyl-sn-glycerol 3-phosphate in the cytosol. anteisopentadecanoyl-glycerol-3-phosphate O-acyltransferase (EC 2.3.1.15), encoded by (peg.1075 and peg.3951) or (peg.3007 and peg.3951).
- fa4coa + 1-anteisopentadecanoyl-sn-glycerol 3-phosphate -> CoA + 1,2-dianteisopentadecanoyl-sn-glycerol 3-phosphate in the cytosol. anteisopentadecanoyl-1-acylglycerol-3-phosphate O-acyltransferase (EC 2.3.1.51), encoded by peg.2965.
- ATP + 1,2-Dianteisopentadecanoyl-sn-glycerol <-> ADP + 1,2-dianteisopentadecanoyl-sn-glycerol 3-phosphate in the cytosol. anteisopentadecanoyl-Diacylglycerol kinase (EC 2.7.1.107), encoded by peg.3952.
- CTP + 1,2-dianteisopentadecanoyl-sn-glycerol 3-phosphate <-> PPi + CDP-1,2-dianteisopentadecanoylglycerol in the cytosol. anteisopentadecanoyl-phosphatidate cytidylyltransferase (EC 2.7.7.41), encoded by peg.175.
- DL-Serine_C3H7NO3 + CDP-1,2-dianteisopentadecanoylglycerol -> CMP + H+ + Dianteisopentadecanoylphosphatidylserine in the cytosol. anteisopentadecanoyl-CDPdiacylglycerol-serine O-phosphatidyltransferase (EC 2.7.8.8), encoded by peg.2556.
- 2 H+ + Dianteisopentadecanoylphosphatidylserine <-> CO2 + Dianteisopentadecanoylphosphatidylethanolamine in the cytosol. anteisopentadecanoyl-phosphatidylserine decarboxylase (EC 4.1.1.65), encoded by peg.4073.
- L-Glycerol 1-phosphate + CDP-1,2-dianteisopentadecanoylglycerol <-> CMP + Dianteisopentadecanoylphosphatidylglycerophosphate in the cytosol. anteisopentadecanoyl-CDPdiacylglycerol:sn-glycerol-3-phosphate 3-phosphatidyltransferase (EC 2.7.8.5), encoded by peg.1892.
- H2O + Dianteisopentadecanoylphosphatidylglycerophosphate -> Phosphate + H+ + Dianteisopentadecanoylphosphatidylglycerol in the cytosol. anteisopentadecanoyl-Phosphatidylglycerophosphate phosphohydrolase (EC 3.1.3.27), encoded by peg.415.
- 2-Methylbutyryl-CoA + ACP <-> CoA + 2-methylbutyryl-ACP in the cytosol. 2-methylbutanoyl-CoA:[acyl-carrier-protein] transferase (EC 2.3.1.0), encoded by peg.1077.
- H+ + Malonyl-acyl-carrierprotein- + 2-methylbutyryl-ACP -> CO2 + ACP + 4-methyl-3-oxo-hexanoyl-ACP in the cytosol. 4-methyl-3-oxo-hexanoyl-ACP:malonyl-[acyl-carrier-protein] C-acyltransferase (decarboxylating) (EC 2.3.1.0), encoded by peg.1076 and peg.1080.
- CoA + Myristoyl-ACP <-> Myristoyl-CoA + ACP in the cytosol. tetradecanoyl-ACP:[acyl-carrier-protein] transferase (EC 2.3.1.1), encoded by peg.1077.
- CoA + 14-methyl-hexa-decanoyl-ACP <-> fa12coa + ACP in the cytosol. 14-methyl-hexa-decanoyl-ACP:[acyl-carrier-protein] transferase (EC 2.3.1.0), encoded by peg.1077.
- CoA + 15-methyl-hexa-decanoyl-ACP <-> fa11coa + ACP in the cytosol. 15-methyl-hexa-decanoyl-ACP:[acyl-carrier-protein] transferase (EC 2.3.1.0), encoded by peg.1077.
- L-Glycerol 1-phosphate + fa11coa -> CoA + 1-isoheptadecanoyl-sn-glycerol 3-phosphate in the cytosol. isoheptadecanoyl-glycerol-3-phosphate O-acyltransferase (EC 2.3.1.15), encoded by (peg.1075 and peg.3951) or (peg.3007 and peg.3951).
- CoA + Octodecanoyl-ACP <-> strcoa + ACP in the cytosol. stearyl-ACP:[acyl-carrier-protein] transferase (EC 2.3.1.3), encoded by peg.1077.
- L-Glycerol 1-phosphate + strcoa -> CoA + 1-octadecanoyl-sn-glycerol 3-phosphate in the cytosol. stearoyl-glycerol-3-phosphate O-acyltransferase (EC 2.3.1.15), encoded by (peg.1075 and peg.3951) or (peg.3007 and peg.3951).
- H2O + 1-octadecanoyl-sn-glycerol 3-phosphate <-> H+ + L-Glycerol 1-phosphate + ocdca in the cytosol. Lysophospholipase L1 (2-acylglycerophosphotidate, n-C18:0) (periplasm) (EC 3.1.1.5), encoded by peg.3752.
- L-Glycerol 1-phosphate + CDP-1,2-dihexadecanoylglycerol <-> CMP + Phosphatidylglycerophosphate dihexadecanoyl in the cytosol. Phosphatidylglycerol synthase (n-C16:0) (EC 2.7.8.5), encoded by peg.1892.
- H2O + Phosphatidylglycerophosphate dihexadecanoyl -> Phosphate + H+ + Phosphatidylglycerol dihexadecanoyl in the cytosol. phosphatidylglycerol phosphate phosphatase (n-C16:0) (EC 3.1.3.27), encoded by peg.415.
- H2O + 2-octadecanoyl-sn-glycerol 3-phosphate <-> H+ + L-Glycerol 1-phosphate + ocdca_C18H35O2 in the cytosol. Lysophospholipase L2 (2-acylglycerophosphotidate, n-C180) (EC 3.1.1.5), encoded by peg.3752.
- L-Glycerol 1-phosphate + Tetradecenoyl-ACP -> ACP + 1-tetradec-7-enoyl-sn-glycerol 3-phosphate in the cytosol. glycerol-3-phosphate acyltransferase (C14:1) (EC 2.3.1.15), encoded by (peg.1075 and peg.3951) or (peg.3007 and peg.3951).
- H2O + 1,2-ditetradec-7-enoyl-sn-glycerol 3-phosphate <-> H+ + tetradecenoate + 1-tetradec-7-enoyl-sn-glycerol 3-phosphate in the cytosol. Phospholipase A2 (phosphatidate, n-C14:1) (periplasm) (EC 3.1.1.4), encoded by peg.3746.
- H2O + 1,2-ditetradec-7-enoyl-sn-glycerol 3-phosphate <-> H+ + tetradecenoate + 2-tetradec-7-enoyl-sn-glycerol 3-phosphate in the cytosol. Phospholipase A1 (phosphatidate, n-C14:1) (periplasm) (EC 3.1.1.32), encoded by peg.3746.
- H2O + phosphatidylethanolamine ditetradec-7-enoyl <-> H+ + tetradecenoate + 2-Acyl-sn-glycero-3-phosphoethanolamine tetradec-7-enoyl in the cytosol. Phospholipase A1 (phosphatidylethanolamine, n-C14:1) (periplasm) (EC 3.1.1.32), encoded by peg.3746.
- H2O + 2-Acyl-sn-glycero-3-phosphoglycerol tetradec-7-enoyl <-> H+ + Glycerophosphoglycerol + tetradecenoate in the cytosol. Lysophospholipase L2 (2-acylglycerophosphoglycerol, n-C14:1) (EC 3.1.1.5), encoded by peg.3752.
- H2O + 2-Acyl-sn-glycero-3-phosphoglycerol hexadec-9-enoyl <-> H+ + Glycerophosphoglycerol + hexadecenoate in the cytosol. Lysophospholipase L2 (2-acylglycerophosphoglycerol, n-C16:1) (EC 3.1.1.5), encoded by peg.3752.
- H2O + 1-Acyl-sn-glycero-3-phosphoglycerol tetradec-7-enoyl <-> H+ + Glycerophosphoglycerol + tetradecenoate in the cytosol. Lysophospholipase L1 (2-acylglycerophosphoglycerol, n-C14:1) (periplasm) (EC 3.1.1.5), encoded by peg.3752.
- H2O + 1-Acyl-sn-glycero-3-phosphoglycerol octadecanoyl <-> H+ + Glycerophosphoglycerol + ocdca_C18H35O2 in the cytosol. Lysophospholipase L1 (2-acylglycerophosphoglycerol, n-C180) (periplasm) (EC 3.1.1.5), encoded by peg.3752.
- H2O + 1-Acyl-sn-glycero-3-phosphoglycerol octadecanoyl <-> H+ + ocdca + Glycerophosphoglycerol in the cytosol. Lysophospholipase L1 (2-acylglycerophosphoglycerol, n-C18:0) (periplasm) (EC 3.1.1.5), encoded by peg.3752.
- H2O + 1,2-dioctadecanoyl-sn-glycerol 3-phosphate <-> H+ + ocdca + 2-octadecanoyl-sn-glycerol 3-phosphate in the cytosol. Phospholipase A1 (phosphatidate, n-C18:0) (periplasm) (EC 3.1.1.32), encoded by peg.3746.
- H2O + Phosphatidylglycerol dioctadecanoyl <-> H+ + ocdca + 2-Acyl-sn-glycero-3-phosphoglycerol octadecanoyl in the cytosol. Phospholipase A1 (phosphatidylglycerol, n-C18:0) (periplasm) (EC 3.1.1.32), encoded by peg.3746.
- H2O + 2-Acyl-sn-glycero-3-phosphoethanolamine (n-C18:0) <-> H+ + Glycerophosphoethanolamine + ocdca in the cytosol. Lysophospholipase L2 (2-acylglycerophosphoethanolamine, n-C18:0) (EC 3.1.1.5), encoded by peg.3752.
- H2O + 1-Acyl-sn-glycero-3-phosphoethanolamine tetradecanoyl <-> H+ + Glycerophosphoethanolamine + Myristic acid in the cytosol. Lysophospholipase L1 (2-acylglycerophosphoethanolamine, n-C14:0) (periplasm) (EC 3.1.1.5), encoded by peg.3752.
- H2O + 2-Acyl-sn-glycero-3-phosphoethanolamine tetradecanoyl <-> H+ + Glycerophosphoethanolamine + Myristic acid in the cytosol. Lysophospholipase L2 (2-acylglycerophosphoethanolamine, n-C14:0) (EC 3.1.1.5), encoded by peg.3752.
- H2O + 2-Acyl-sn-glycero-3-phosphoethanolamine dodecanoyl <-> H+ + Glycerophosphoethanolamine + ddca in the cytosol. Lysophospholipase L2 (2-acylglycerophosphoethanolamine, n-C12:0) (EC 3.1.1.5), encoded by peg.3752.
- H2O + Phosphatidylglycerol didodecanoyl <-> H+ + ddca + 1-Acyl-sn-glycero-3-phosphoglycerol dodecanoyl in the cytosol. Phospholipase A2 (phosphatidylglycerol, n-C12:0) (periplasm) (EC 3.1.1.4), encoded by peg.3746.
- H2O + 1,2-didodecanoyl-sn-glycerol 3-phosphate <-> H+ + ddca + 1-dodecanoyl-sn-glycerol 3-phosphate in the cytosol. Phospholipase A2 (phosphatidate, n-C12:0) (periplasm) (EC 3.1.1.4), encoded by peg.3746.
- Dodecanoyl-ACP + 1-dodecanoyl-sn-glycerol 3-phosphate -> ACP + 1,2-didodecanoyl-sn-glycerol 3-phosphate in the cytosol. 1-tetradecanoyl-sn-glycerol 3-phosphate O-acyltransferase (n-C12:0) (EC 2.3.1.51), encoded by peg.2965.
- ATP + 1,2-Diacyl-sn-glycerol didodecanoyl <-> ADP + 1,2-didodecanoyl-sn-glycerol 3-phosphate in the cytosol. diacylglycerol kinase (n-C12:0) (EC 2.7.1.107), encoded by peg.3952.
- CTP + 1,2-didodecanoyl-sn-glycerol 3-phosphate <-> PPi + CDP-1,2-didodecanoylglycerol in the cytosol. CDP-diacylglycerol synthetase (n-C12:0) (EC 2.7.7.41), encoded by peg.175.
- DL-Serine_C3H7NO3 + CDP-1,2-didodecanoylglycerol -> CMP + H+ + phosphatidylserine didodecanoyl in the cytosol. Phosphatidylserine syntase (n-C12:0) (EC 2.7.8.8), encoded by peg.2556.
- 2 H+ + phosphatidylserine didodecanoyl <-> CO2 + phosphatidylethanolamine didodecanoyl in the cytosol. Phosphatidylserine decarboxylase (n-C12:0) (EC 4.1.1.65), encoded by peg.4073.
- H2O + CDP-1,2-didodecanoylglycerol -> CMP + 1,2-didodecanoyl-sn-glycerol 3-phosphate in the cytosol. CDP-Diacylglycerol pyrophostatase (n-C12:0) (EC 3.6.1.26), encoded by peg.3837.
- H2O + 1,2-ditetradecanoyl-sn-glycerol 3-phosphate <-> H+ + Myristic acid + 2-tetradecanoyl-sn-glycerol 3-phosphate in the cytosol. Phospholipase A1 (phosphatidate, n-C14:0) (periplasm) (EC 3.1.1.32), encoded by peg.3746.
- H2O + phosphatidylethanolamine ditetradecanoyl <-> H+ + Myristic acid + 2-Acyl-sn-glycero-3-phosphoethanolamine tetradecanoyl in the cytosol. Phospholipase A1 (phosphatidylethanolamine, n-C14:0) (periplasm) (EC 3.1.1.32), encoded by peg.3746.
- H2O + Phosphatidylglycerol ditetradecanoyl <-> H+ + Myristic acid + 2-Acyl-sn-glycero-3-phosphoglycerol tetradecanoyl in the cytosol. Phospholipase A1 (phosphatidylglycerol, n-C14:0) (periplasm) (EC 3.1.1.32), encoded by peg.3746.
- H2O + 1-tetradecanoyl-sn-glycerol 3-phosphate <-> H+ + L-Glycerol 1-phosphate + Myristic acid in the cytosol. Lysophospholipase L1 (2-acylglycerophosphotidate, n-C14:0) (periplasm) (EC 3.1.1.5), encoded by peg.3752.
- L-Glycerol 1-phosphate + Dodecanoyl-ACP -> ACP + 1-dodecanoyl-sn-glycerol 3-phosphate in the cytosol. glycerol-3-phosphate acyltransferase (C12:0) (EC 2.3.1.15), encoded by (peg.1075 and peg.3951) or (peg.3007 and peg.3951).
- L-Glycerol 1-phosphate + CDP-1,2-dihexadec-9-enoylglycerol <-> CMP + Phosphatidylglycerophosphate dihexadec-9-enoyl in the cytosol. Phosphatidylglycerol synthase (n-C16:1) (EC 2.7.8.5), encoded by peg.1892.
- H2O + Phosphatidylglycerophosphate dihexadec-9-enoyl -> Phosphate + H+ + Phosphatidylglycerol dihexadec-9-enoyl in the cytosol. phosphatidylglycerol phosphate phosphatase (n-C16:1) (EC 3.1.3.27), encoded by peg.415.